Salmonella typhimurium LT2 SEED model (ModelSEED/ProjectNotebooks): Menaquinone and Phylloquinone Biosynthesis
Organism: Salmonella enterica subsp. enterica serovar Typhimurium str. LT2
8 reactions and 9 genes.

- Chorismate <=> Isochorismate in the cytosol. Chorismate hydroxymutase (EC 5.4.4.2), encoded by peg.2233 or peg.575.
- 2-Oxoglutarate + H+ + Isochorismate => CO2 + 2-Succinyl-5-enolpyruvyl-6-hydroxy-3-cyclohexene-1-carboxylate in the cytosol. 2-succinyl-5-enolpyruvyl-6-hydroxy-3-cyclohexene-1-carboxylate (EC 2.2.1.9), encoded by peg.2232.
- 2-Succinyl-5-enolpyruvyl-6-hydroxy-3-cyclohexene-1-carboxylate => Pyruvate + SHCHC in the cytosol. 2-succinyl-6-hydroxy-2,4-cyclohexadiene-1-carboxylate synthase (EC 4.2.99.20), encoded by peg.2231.
- SHCHC => H2O + Succinylbenzoate in the cytosol. O-succinylbenzoate-CoA synthase (EC 4.2.1.-), encoded by peg.2229.
- ATP + CoA + H+ + Succinylbenzoate => PPi + AMP + Succinylbenzoyl-CoA in the cytosol. O-Succinylbenzoate:CoA ligase (AMP-forming) (EC 6.2.1.26), encoded by peg.2228.
- H+ + Succinylbenzoyl-CoA => H2O + 1,4-Dihydroxy-2-naphthoyl-CoA in the cytosol. rxn05024 (EC 4.1.3.36), encoded by peg.2230.
- 1-4-Dihydroxy-2-naphthoate + Phytyl diphosphate => CO2 + PPi + H+ + Demethylphylloquinone in the cytosol. rxn04673 (EC 2.5.1.-), encoded by peg.3944.
- S-Adenosyl-L-methionine + Demethylphylloquinone => S-Adenosyl-homocysteine + H+ + Vitamin K1 in the cytosol. rxn04674 (EC 2.1.1.-), encoded by peg.3829.

Genes: peg.2233, peg.575, peg.3829, peg.2229, peg.2232, peg.2231, peg.2230, peg.3944, peg.2228